A KEGG organism pathway
Organism: Sphingobacterium sp. R2 (Prokaryotes > Bacteria > Bacteroidota > Sphingobacterium)
Projected from a reference pathway through KEGG orthologs, so not all of it need apply to this organism.
Only part of this genome's gene assignments is listed here.

Reaction sequence 1 (genes listed for only part of it):
Step 1: D-Glyceraldehyde 3-phosphate + Pyruvate <=> 1-Deoxy-D-xylulose 5-phosphate. Pyruvate + D-Glyceraldehyde 3-phosphate <=> 1-Deoxy-D-xylulose 5-phosphate + CO2 (R05636, EC 2.2.1.7). Catalysed by 1-deoxy-D-xylulose-5-phosphate synthase: dxs (VXM68_05195), dxs (VXM68_16060).
Step 2: 1-Deoxy-D-xylulose 5-phosphate => 2-C-Methyl-D-erythritol 4-phosphate. Reaction R05688.
Step 3: 2-C-Methyl-D-erythritol 4-phosphate => 4-(Cytidine 5'-diphospho)-2-C-methyl-D-erythritol. 2-C-Methyl-D-erythritol 4-phosphate + CTP <=> 4-(Cytidine 5'-diphospho)-2-C-methyl-D-erythritol + Diphosphate (R05633, EC 2.7.7.60). Catalysed by 2-C-methyl-D-erythritol 4-phosphate cytidylyltransferase: ispD (VXM68_19570).
Step 4: 4-(Cytidine 5'-diphospho)-2-C-methyl-D-erythritol => 2-Phospho-4-(cytidine 5'-diphospho)-2-C-methyl-D-erythritol. 4-(Cytidine 5'-diphospho)-2-C-methyl-D-erythritol + ATP <=> 2-Phospho-4-(cytidine 5'-diphospho)-2-C-methyl-D-erythritol + ADP (R05634, EC 2.7.1.148). Catalysed by 4-diphosphocytidyl-2-C-methyl-D-erythritol kinase: ispE (VXM68_15130).
Step 5: 2-Phospho-4-(cytidine 5'-diphospho)-2-C-methyl-D-erythritol => 2-C-Methyl-D-erythritol 2,4-cyclodiphosphate. 2-Phospho-4-(cytidine 5'-diphospho)-2-C-methyl-D-erythritol <=> 2-C-Methyl-D-erythritol 2,4-cyclodiphosphate + CMP (R05637, EC 4.6.1.12). Catalysed by 2-C-methyl-D-erythritol 2,4-cyclodiphosphate synthase: ispF (VXM68_02525).
Step 6: 2-C-Methyl-D-erythritol 2,4-cyclodiphosphate => 1-Hydroxy-2-methyl-2-butenyl 4-diphosphate. 2-C-Methyl-D-erythritol 2,4-cyclodiphosphate + 2 Reduced ferredoxin <=> 1-Hydroxy-2-methyl-2-butenyl 4-diphosphate + H2O + 2 Oxidized ferredoxin (R08689, EC 1.17.7.1). Catalysed by (E)-4-hydroxy-3-methylbut-2-enyl-diphosphate synthase: ispG (VXM68_01730). Alternatively: 1-Hydroxy-2-methyl-2-butenyl 4-diphosphate + H2O + Oxidized flavodoxin <=> 2-C-Methyl-D-erythritol 2,4-cyclodiphosphate + Reduced flavodoxin (R10859, EC 1.17.7.3). Catalysed by (E)-4-hydroxy-3-methylbut-2-enyl-diphosphate synthase: ispG.
Step 7: 1-Hydroxy-2-methyl-2-butenyl 4-diphosphate => Isopentenyl diphosphate. Reaction R05884.
Step 8: Isopentenyl diphosphate <=> Dimethylallyl diphosphate (R01123, EC 5.3.3.2). Catalysed by isopentenyl-diphosphate Delta-isomerase: idi (VXM68_21240).

Reaction sequence 2:
Step 1: Dimethylallyl diphosphate + Isopentenyl diphosphate => Geranyl diphosphate. Dimethylallyl diphosphate + Isopentenyl diphosphate <=> Diphosphate + Geranyl diphosphate (R01658, EC 2.5.1.1). Catalysed by geranylgeranyl diphosphate synthase, type II: VXM68_02225.
Step 2: Geranyl diphosphate + Isopentenyl diphosphate => trans,trans-Farnesyl diphosphate. Geranyl diphosphate + Isopentenyl diphosphate <=> Diphosphate + trans,trans-Farnesyl diphosphate (R02003, EC 2.5.1.10). Catalysed by geranylgeranyl diphosphate synthase, type II: VXM68_02225.
Step 3: trans,trans-Farnesyl diphosphate + Isopentenyl diphosphate => Geranylgeranyl diphosphate. trans,trans-Farnesyl diphosphate + Isopentenyl diphosphate <=> Diphosphate + Geranylgeranyl diphosphate (R02061, EC 2.5.1.29). Catalysed by geranylgeranyl diphosphate synthase, type II: VXM68_02225.

This pathway is Terpenoid backbone biosynthesis - Sphingobacterium sp. R2.
KEGG pathway sprz00900
Class: Metabolism > Metabolism of terpenoids and polyketides

Modules complete in this genome:
* C10-C20 isoprenoid biosynthesis, bacteria (M00364)
* C5 isoprenoid biosynthesis, non-mevalonate pathway (M00096)
